One subsystem of SRR9220383.asm1 (Gibbons-Lab/2021_microbiome_course_data), a genome-scale metabolic model of an organism or community that the file does not name: 7 reactions and 13 genes.
The model file names no subsystems; reactions are grouped by the subsystem or pathway that their identifiers have in BiGG, VMH, KEGG or MetaCyc, so a group may be only a fragment of its pathway.

reaction | equation | compartment | EC | gene rule | PMID
UDP N acetylglucosamine diphosphorylase | N-Acetyl-D-glucosamine 1-phosphate + H+ + UTP <-> Diphosphate + UDP-N-acetyl-D-galactosamine | cytosol | 2.7.7.23 | k141_12_177 | -
Glutamine synthetase | ATP + L-Glutamate + Ammonium -> ADP + L-Glutamine + H+ + Phosphate | cytosol | 6.3.1.2 | k141_10_55 or k141_14_106 | -
Glutaminase | L-Glutamine + H2O -> L-Glutamate + Ammonium | cytosol | 1.4.1.13, 1.4.7.1, 3.5.1.2, 3.5.1.38, 4.3.3.6, 6.3.4.2, 6.3.5.2, 6.3.5.4, 6.3.5.5 | k141_12_212 or k141_12_284 or k141_12_465 or k141_12_466 or (k141_3_6 and k141_3_7) | -
Glutamate dehydrogenase  NAD | L-Glutamate + H2O + NAD+ <-> 2-Oxoglutarate + H+ + NADH + Ammonium | cytosol | 1.4.1.2, 1.4.1.3, 1.4.1.4 | k141_21_161 | -
Glutamate dehydrogenase (NADP) | L-Glutamate + H2O + NADP+ <-> 2-Oxoglutarate + H+ + NADPH + Ammonium | cytosol | 1.4.1.13, 1.4.1.3, 1.4.1.4 | k141_21_161 or (k141_12_213 and k141_21_122) | -
Glutamate synthase  NADH2 | 2-Oxoglutarate + L-Glutamine + H+ + NADH -> 2 L-Glutamate + NAD+ | cytosol | 1.4.1.14 | k141_12_212 or k141_12_213 or k141_15_85 or (k141_12_212 and k141_12_213) | -
Glutamate synthase (NADPH) | 2-Oxoglutarate + L-Glutamine + H+ + NADPH -> 2 L-Glutamate + NADP+ | cytosol | 1.4.1.13 | k141_12_212 or k141_12_213 or k141_15_85 or (k141_12_212 and k141_12_213) or (k141_12_213 and k141_21_122) | -

Genes: k141_10_55, k141_14_106, k141_21_161, k141_12_213, k141_21_122, k141_12_212, k141_12_284, k141_12_465, k141_12_466, k141_3_6, k141_3_7, k141_15_85, k141_12_177

Subsystem: Glutamate metabolism